ModelinRefCondition_eig3p (SystemsBioinformatics/cbmpy), a genome-scale metabolic model of an organism or community that the file does not name: subsystems with one or two reactions
The model file names no subsystems; reactions are grouped by the subsystem or pathway that their identifiers have in BiGG, VMH, KEGG or MetaCyc, so a group may be only a fragment of its pathway.

Nucleotide Metabolism
- ATP + Ammonium + UTP -> ADP + 2 H+ + Phosphate + CTP in the cytosol. CTP synthase (NH3) (EC 6.3.4.2), no gene assigned.

Peptidoglycan biosynthesis
- Undecaprenyl-diphospho-N-acetylmuramoyl-(N-acetylglucosamine)-L-ala-D-glu-meso-2,6-diaminopimeloyl-D-ala-D-ala -> H+ + Peptidoglycan subunit of Synechocystis sp. PCC8603 + Undecaprenyl diphosphate in the cytosol. Peptidoglycan subunit synthesis Synechocystis sp. PCC6803, no gene assigned.
- Peptidoglycan subunit of Synechocystis sp. PCC8603 [cytosol] -> Peptidoglycan subunit of Synechocystis sp. PCC8603 [periplasm]. Flypase, no gene assigned.

Vitamin B6 metabolism
- O2 + Pyridoxine <-> Hydrogen peroxide + Pyridoxal in the cytosol. pyridoxine oxidase (EC 1.1.3.12, 1.4.3.5), no gene assigned.
- O2 + Pyridoxine 5'-phosphate <-> Hydrogen peroxide + Pyridoxal 5'-phosphate in the cytosol. pyridoxine 5'-phosphate oxidase, no gene assigned.

Butanoate metabolism
- H2O + NADP+ + Succinic semialdehyde <-> 2 H+ + NADPH + Succinate in the cytosol. succinate-semialdehyde dehydrogenase (NADP) reversible, no gene assigned.
- CO2 + H2O <-> H+ + Bicarbonate in the cytosol. HCO3 equilibration reaction (EC 4.2.1.1), no gene assigned.

Glyoxylate Metabolism
- ATP + (R)-Glycerate -> ADP + H+ + 3-Phospho-D-glycerate in the cytosol. glycerate kinase (EC 2.7.1.31), no gene assigned.
- H+ + 2 Glyoxylate -> CO2 + 2-Hydroxy-3-oxopropanoate in the cytosol. glyoxalate carboligase (EC 4.1.1.47), no gene assigned.

Cofactor biosynthesis: Vitamin B12
- H2O + S-Adenosyl-L-methionine + Precorrin 5 -> H+ + Acetate + S-Adenosyl-L-homocysteine + Precorrin 6A in the cytosol. Precorrin 5 <=> Precorrin 6X (EC 2.1.1.152), no gene assigned.
- H+ + Precorrin 8 -> Hydrogenobyrinate in the cytosol. precorrin-8X methylmutase (EC 5.4.99.61), no gene assigned.

Tetrahydrobiopterin
- 2-Amino-4-hydroxy-6-(erythro-1,2,3-trihydroxypropyl)dihydropteridine triphosphate -> Inorganic triphosphate + 6-Pyruvoyl-5,6,7,8-tetrahydropterin in the cytosol. 6-pyruvoyltetrahydropterin synthase (EC 4.2.3.12), no gene assigned.

ROS Detoxification
- 2 Hydrogen peroxide -> O2 + 2 H2O in the cytosol. catalase (EC 1.11.1.21, 1.11.1.6), no gene assigned.

Heme Degradation
- 5 H+ + 3 O2 + 3 NADPH + Protoheme -> 3 H2O + 3 NADP+ + Biliverdin + Fe2+ + Carbon monoxide in the cytosol. Heme oxygenase 1 (EC 1.14.99.3), no gene assigned.
- H+ + NADPH + Biliverdin -> NADP+ + Bilirubin in the cytosol. Nad(p)h biliverdin reductase (EC 1.3.1.24), no gene assigned.

PHB byosynthesis
- H+ + NADPH + Acetoacetyl-CoA -> NADP+ + (R)-3-Hydroxybutyryl-CoA in the cytosol. acetoacetyl CoA reductase (EC 1.1.1.36), no gene assigned.
- (R)-3-Hydroxybutyryl-CoA + Growing PHB granule -> CoA + PHB granule in the cytosol. PHB synthetasa, no gene assigned.

Respiration
- ATP + Diphosphate <-> ADP + Inorganic triphosphate in the cytosol. polyphosphate kinase, no gene assigned.

Carbon fixation
- O2 + D-Ribulose 1,5-bisphosphate -> 2 H+ + 3-Phospho-D-glycerate + 2-Phosphoglycolate in the cytosol. Ribulose-bisphosphate carboxylase (EC 1.13.11, 4.1.1.39), no gene assigned.

TCA cycle
- NAD+ + Dihydrolipoamide <-> H+ + NADH + Lipoamide in the cytosol. Pyruvate dehydrogenase (dihydrolipoamide dehydrogenase) reversible (EC 1.8.1, 1.8.1.4), no gene assigned.

Amino Acid Metabolism
- NAD+ + H2O + L-Glutamate 5-semialdehyde -> 2 H+ + NADH + L-Glutamate in the cytosol. puta3 (EC 1.2.1.88, 1.5.1.12), no gene assigned.

Sulfur Cysteine and methionine metabolism
- 8 H+ + 6 Reduced ferredoxin + Sulfite -> 3 H2O + 6 Oxidized ferredoxin + Hydrogen sulfide in the cytosol. ferredoxin-sulfite reductase (EC 1.8.7.1), no gene assigned.

Nucleotides
- ATP + dIDP <-> ADP + dITP in the cytosol. nucleoside-diphosphate kinase (ATP_dIDP) (EC 2.7.4.6), no gene assigned.
- ATP + H+ + Sulfate -> Diphosphate + Adenosine 5'-phosphosulfate in the cytosol. sulfate adenylyltransferase (EC 2.7.7.4), no gene assigned.

cyanophycin metabolism
- 2 H2O + Cyanophycin (multi-Larginyl-poli [L--aspartic acid]) polimer (n+2) -> L-Aspartate + L-Arginine + Cyanophycin (multi-Larginyl-poli [L--aspartic acid]) polimer (n) in the cytosol. Cyanophycinase, no gene assigned.
- 2 ATP + L-Aspartate + L-Arginine + Cyanophycin (multi-Larginyl-poli [L--aspartic acid]) polimer (n) -> 2 ADP + 2 H+ + 2 Phosphate + Cyanophycin (multi-Larginyl-poli [L--aspartic acid]) polimer (n+2) in the cytosol. Cyanophycin sinthetase, no gene assigned.

Central Metabolism
- FAD [cytosol] + Glycerol 3-phosphate [cytosol] -> Dihydroxyacetone phosphate [cytosol] + FADH2 [extracellular space]. glycerol-3-phosphate dehydrogenase (FAD) (EC 1.1.5.3, 1.1.99.5), no gene assigned.
- CO2 + H2O + D-Ribulose 1,5-bisphosphate -> 2 H+ + 2 3-Phospho-D-glycerate in the cytosol. ribulose-bisphosphate carboxylase (EC 4.1.1.39), no gene assigned.

Steroid biosynthesis
- Squalene -> Diploptene in the cytosol. squalene mutase (cyclizing) (EC 5.4.99.17), no gene assigned.
- H2O + Squalene -> Diplopterol in the cytosol. squalene mutase (cyclizing) (EC 4.2.1.129), no gene assigned.

Purine metabolism
- ATP + IDP <-> ADP + ITP in the cytosol. nucleoside-diphosphate kinase (ATP_IDP) (EC 2.7.4.6), no gene assigned.
- Diphosphate + 5-Amino-1-(5-Phospho-D-ribosyl)imidazole-4-carboxamide <-> 5-Phospho-alpha-D-ribose 1-diphosphate + C04051 in the cytosol. adenine phosphoribosyltransferase (EC 2.4.2.7), no gene assigned.

Sterol Metabolism
- H+ + NADPH + 2 Farnesyl diphosphate -> NADP+ + 2 Diphosphate + Squalene in the cytosol. Squalene synthase (EC 2.5.1.21), no gene assigned.

beta-Alanine metabolism
- NAD+ + H2O + beta-Aminopropion aldehyde -> 2 H+ + NADH + beta-Alanine in the cytosol. beta-Aminopropion aldehyde_NAD+ oxidoreductase, no gene assigned.

Pyridoxine Metabolism
- 0.5 O2 + 2 H2O + Ammonium + Pyridoxal <-> 2 Hydrogen peroxide + Pyridoxamine in the cytosol. pyridoxal oxidase (EC 1.4.3.5), no gene assigned.

NAD Metabolism
- H+ + 5-Phospho-alpha-D-ribose 1-diphosphate + Nicotinamide -> Diphosphate + NMN in the cytosol. NMN synthetase (EC 2.4.2.12), no gene assigned.
- ATP + H2O + L-Glutamine + Deamino-NAD+ -> H+ + NAD+ + Diphosphate + L-Glutamate + AMP in the cytosol. NAD synthase (glutamine-hydrolysing) (EC 6.3.5.1), no gene assigned.

Pyrimidine metabolism
- H+ + Phosphoenolpyruvate + IDP -> Pyruvate + ITP in the cytosol. pyruvate kinase(5) (EC 2.7.1.40), no gene assigned.
- H+ + H2O + CTP -> Ammonium + UTP in the cytosol. dCTP deaminase (EC 3.5.4.13), no gene assigned.

Hydrogen production
- H+ + NADPH <-> NADP+ + H2 in the cytosol. Bidirectional [NiFe] Hydrogenase (EC 1.12.1.3, 1.12.1.5), no gene assigned.

Gluconeogenesis
- H+ + Pyruvate + Lipoamide -> CO2 + S-Acetyldihydrolipoamide in the cytosol. pyruvate dehydrogenase (lipoamide) (EC 1.2.4.1), no gene assigned.
- CoA + S-Acetyldihydrolipoamide <-> Acetyl-CoA + Dihydrolipoamide in the cytosol. pyruvate dehydrogenase (dihydrolipoamide) reversible (EC 2.3.1.12, 2.3.1.168), no gene assigned.

Glycine, serine, alanine, and threonine metabolism
- ATP + L-Aspartate -> ADP + 4-Phospho-L-aspartate in the cytosol. aspartate kinase, irreversible, no gene assigned.
- NAD+ + L-Homoserine <-> H+ + NADH + L-Aspartate 4-semialdehyde in the cytosol. homoserine dehydrogenase (NADH), no gene assigned.

Polyprenyl Metabolism
- Farnesyl diphosphate + 7 Isopentenyl diphosphate -> 7 Diphosphate + all trans Decaprenyl diphosphate in the cytosol. decaprenyl synthase (EC 2.5.1.91), no gene assigned.
- Isopentenyl diphosphate + all trans Decaprenyl diphosphate -> Diphosphate + Undecaprenyl diphosphate in the cytosol. undecaprenyl-diphosphate synthase, no gene assigned.

Phenylalanine metabolism
- O2 + Phenylpyruvate -> CO2 + 2-Hydroxyphenylacetate in the cytosol. Phenylpyruvate_oxygen oxidoreductase (hydroxylating,decarboxylating) (EC 1.13.11.27), no gene assigned.

Transport, Outer Membrane
- Bicarbonate [extracellular space] <-> Bicarbonate [periplasm]. Bicarbonate transport via diffusion (extracellular to periplasm), no gene assigned.

Glycogen and sucrose metabolism
- D-Fructose 6-phosphate + UDPglucose -> H+ + UDP + Sucrose 6-phosphate in the cytosol. sucrose phosphate synthase (EC 2.4.1.14), no gene assigned.
- H2O + Sucrose 6-phosphate -> Phosphate + Sucrose in the cytosol. sucrose-phosphate phosphatase (EC 3.1.3.24), no gene assigned.

Tyrosine metabolism
- H+ + 3,4-Dihydroxymandelaldehyde + NADH <-> 3,4-Dihydroxyphenylethyleneglycol + NAD+ in the cytosol. 3,4-Dihydroxyphenylethyleneglycol_NAD+ oxidoreductase (EC 1.1.1.1), no gene assigned.
- 3-(4-Hydroxyphenyl)pyruvate + O2 -> CO2 + Homogentisate in the cytosol. 4-Hydroxyphenylpyruvate_oxygen oxidoreductase (EC 1.13.11.27), no gene assigned.

Cholesterol metabolism
- Farnesyl diphosphate + Isopentenyl diphosphate -> Diphosphate + Geranylgeranyl diphosphate in the cytosol. farnesyltranstransferase (EC 2.5.1.29), no gene assigned.

Thiamin Biosynthesis
- Oxidized ferredoxin + L-Cysteine + L-Tyrosine + 1-deoxy-D-xylulose -> H+ + CO2 + H2O + Pyruvate + Ammonium + Reduced ferredoxin + 4-Hydroxy-benzyl alcohol + 4-Methyl-5-(2-hydroxyethyl)-thiazole in the cytosol. thiazole synthesis from xylulose, no gene assigned.

Thiamine metabolism
- 2 H+ + 5-amino-1-(5-phospho-D-ribosyl)imidazole -> Phosphate + 4-Amino-5-hydroxymethyl-2-methylpyrimidine + Glycolaldehyde in the cytosol. 4-amino-5-hydroxymethyl-2-methylpyrimidine synthetase, no gene assigned.

CoA Biosynthesis
- ATP + L-Cysteine + D-4'-Phosphopantothenate -> H+ + Diphosphate + AMP + N-((R)-4-Phosphopantothenoyl)-L-cysteine in the cytosol. 4'-Phosphopantothenate:L-cysteine ligase (EC 6.3.2, 6.3.2.5), no gene assigned.

Transport, extracellular
- Carbon monoxide [extracellular space] <-> Carbon monoxide [periplasm]. co transport via diffusion (extracellular to periplasm), no gene assigned.

Urea cycle/amino group metabolism
- H2O + L-Arginine -> Urea + Ornithine in the cytosol. arginase (EC 3.5.3.1), no gene assigned.

Calvin cycle/Pentose phosphate pathway
- ATP + D-Ribulose 5-phosphate -> ADP + H+ + D-Ribulose 1,5-bisphosphate in the cytosol. phosphoribulokinase (EC 2.7.1.19), no gene assigned.

Folate biosynthesis
- Dihydroneopterin -> Glycolaldehyde + 2-Amino-4-hydroxy-6-hydroxymethyl-7,8-dihydropteridine in the cytosol. dihydroneopterin aldolase, no gene assigned.
- 4-Aminobenzoate + 2-Amino-4-hydroxy-6-hydroxymethyl-7,8-dihydropteridine -> H2O + Dihydropteroate in the cytosol. Dihydropteroate synthase, no gene assigned.

Biomass and maintenance functions
- ATP + H2O -> ADP + Phosphate + H+ in the cytosol. Nucleoside-triphosphatase (ATP) (EC 3.6.1.15, 3.6.1.3, 3.6.1.5), no gene assigned.

Galactose metabolism
- H+ + UTP + D-Glucose 1-phosphate <-> Diphosphate + UDPglucose in the cytosol. UTP-glucose-1-phosphate uridylyltransferase, no gene assigned.
- ATP + D-Galactose -> ADP + H+ + alpha-D-Galactose 1-phosphate in the cytosol. galactokinase, no gene assigned.

IMP Biosynthesis
- CO2 + 5-amino-1-(5-phospho-D-ribosyl)imidazole <-> H+ + 5-amino-1-(5-phospho-D-ribosyl)imidazole-4-carboxylate in the cytosol. phosphoribosylaminoimidazole carboxylase (EC 4.1.1.21), no gene assigned.

Transport, ABC system
- ATP [cytosol] + H2O [cytosol] + Urea [periplasm] -> ADP [cytosol] + H+ [cytosol] + Phosphate [cytosol] + Urea [cytosol]. Urea transport via ABC system (periplasm), no gene assigned.

Vitamin B12 metabolism
- H+ + L-Threonine O-3-phosphate -> CO2 + D-1-Aminopropan-2-ol O-phosphate in the cytosol. threonine-phosphate decarboxylase, no gene assigned.

COA SYNTHESIS
- ATP + H+ + Pantetheine 4'-phosphate <-> Diphosphate + Dephospho-CoA in the cytosol. pantetheine-phosphate adenylyltransferase, no gene assigned.

Tryptophan metabolism
- NAD+ + H2O + Indole-3-acetaldehyde -> 2 H+ + NADH + Indole-3-acetate in the cytosol. aldehyde dehydrogenase (indole-3-acetaldehyde, NAD) (EC 1.2.1.3), no gene assigned.

Peptidoglycan Metabolism
- ATP + D-Alanyl-D-alanine + Reduced ferredoxin + UDP-N-acetylmuramoyl-L-alanyl-gamma-D-glutamyl-L-lysine -> ADP + Phosphate + Oxidized ferredoxin + UDP-N-acetylmuramoyl-L-alanyl-gamma-D-glutamyl-L-lysyl-D-alanyl-D-alanine in the cytosol. UDP-N-acetylmuramoyl-L-alanyl-D-glutamyl-L-lysyl-D-alanyl-D-alanine synthetase (gamma-glutamate) (EC 6.3.2.10), no gene assigned.

Glutathione metabolism
- Hydrogen peroxide + 2 Reduced glutathione <-> 2 H2O + Oxidized glutathione in the cytosol. glutathione peridoxase, no gene assigned.
- H2O + Reduced glutathione -> L-Glutamate + Cys-Gly in the cytosol. glutathione hydralase (periplasmic) (EC 3.4.19, 3.4.19.13), no gene assigned.

Glycine and Serine Metabolism
- NAD+ + 3-Phospho-D-glycerate -> H+ + NADH + 3-Phosphohydroxypyruvate in the cytosol. phosphoglycerate dehydrogenase reversible (EC 1.1.1.95), no gene assigned.
- 5,6,7,8-Tetrahydrofolate + L-Serine <-> H2O + Glycine + 5,10-Methylenetetrahydrofolate in the cytosol. glycine hydroxymethyltransferase, reversible (EC 2.1.2.1), no gene assigned.

Cofactor and Prosthetic Group Biosynthesis, Porphyrin and Chlorophyll Metabolism
- ATP + H2O + Co2+ + Hydrogenobyrinate a,c diamide -> ADP + 2 H+ + Phosphate + Cob(II)yrinate a,c diamide in the cytosol. cobaltochelatase (EC 6.6.1.2), no gene assigned.

Heme synthesis
- L-Glutamate 1-semialdehyde -> 5-Amino-4-oxopentanoate in the cytosol. glutamate-1-semialdehyde aminotransferase, no gene assigned.

Inositol phosphate metabolism
- D-Glucose 6-phosphate -> 1D-myo-Inositol 1-phosphate in the cytosol. myo-Inositol-1-phosphate synthase (EC 5.5.1.4), no gene assigned.

Terpenoid Biosynthesis
- 3 H+ + 3 NADPH + Geranylgeranyl diphosphate -> 3 NADP+ + Phytyl diphosphate in the cytosol. geranylgeranyl diphosphate reductase (EC 1.3.1.83), no gene assigned.

Phenylalanine, tyrosine and tryptophan biosynthesis
- chorismate + Ammonium -> H+ + Pyruvate + H2O + Anthranilate in the cytosol. Anthranilate synthase 2 (EC 4.1.3.27), no gene assigned.

Glycerolipid metabolism
- NAD+ + H2O + D-Glyceraldehyde <-> 2 H+ + NADH + (R)-Glycerate in the cytosol. D-Glyceraldehyde dehydrogenase (EC 1.2.1.3), no gene assigned.

Phylloquinone biosynthesis
- S-Adenosyl-L-methionine + Demethylphylloquinone -> H+ + S-Adenosyl-L-homocysteine + Phylloquinone in the cytosol. demethylphylloquinone methyltransferase (EC 2.1.1.163), no gene assigned.

Glycine, serine and threonine metabolism
- L-Serine -> Pyruvate + Ammonium in the cytosol. L-serine ammonia-lyase (EC 4.3.1.15, 4.3.1.17, 4.3.1.19), no gene assigned.

Methionine and cysteine metabolism
- Acetyl-CoA + L-Serine -> CoA + O-Acetyl-L-serine in the cytosol. serine O-acetyltransferase, irreversible, no gene assigned.

Purine synthesis
- ATP + Glycine + 5-Phospho-beta-D-ribosylamine -> ADP + H+ + Phosphate + N1-(5-Phospho-D-ribosyl)glycinamide in the cytosol. phosphoribosylglycinamide synthetase, no gene assigned.
- ATP + L-Aspartate + 5-amino-1-(5-phospho-D-ribosyl)imidazole-4-carboxylate <-> ADP + H+ + Phosphate + (S)-2-[5-Amino-1-(5-phospho-D-ribosyl)imidazole-4-carboxamido]succinate in the cytosol. phosphoribosylaminoimidazolesuccinocarboxamide synthase, no gene assigned.

UREA CYCLE
- 2 H+ + H2O + Urea -> CO2 + 2 Ammonium in the cytosol. urease (EC 3.5.1.5), no gene assigned.

Photorespiration/Glyoxylate Degredation
- H+ + Oxalate -> CO2 + Formate in the cytosol. oxalate decarboxylase (EC 4.1.1.2), no gene assigned.

Transport: Thylakoid Membrane
- O2 [thylakoid lumen] <-> O2 [cytosol]. O2 transport (diffusion), lumen, no gene assigned.
- H2O [thylakoid lumen] <-> H2O [cytosol]. H2O transport via diffusion (tilacoid), no gene assigned.

Aminosugar metabolism
- H2O + UDP-N-acetyl-D-glucosamine <-> H+ + UDP + N-Acetyl-D-mannosamine in the cytosol. UDP-N-acetyl-D-glucosamine 2-epimerase (Hydrolysis) (EC 3.2.1.183, 5.1.3.14, 5.1.3.7), no gene assigned.

Carbohydrate Metabolism
- (S)-2-Acetolactate + H+ <-> CO2 + R-Acetoin in the cytosol. Acetolactate decarboxylase (EC 4.1.1.5), no gene assigned.